# Phenylalanine, tyrosine and tryptophan biosynthesis - Saccharolobus solfataricus SARC-B
KEGG pathway ssol00400
Organism: Saccharolobus solfataricus SARC-B (Prokaryotes > Archaea > Thermoproteota > Saccharolobus)
Projected from a reference pathway through KEGG orthologs, so not all of it need apply to this organism.
Class: Metabolism > Amino acid metabolism

Shikimate pathway, phosphoenolpyruvate + erythrose-4P => chorismate (module M00022, complete in this genome)
1. Phosphoenolpyruvate + D-Erythrose 4-phosphate => 2-Dehydro-3-deoxy-D-arabino-heptonate 7-phosphate. Phosphoenolpyruvate + D-Erythrose 4-phosphate + H2O <=> 2-Dehydro-3-deoxy-D-arabino-heptonate 7-phosphate + Orthophosphate (R01826, EC 2.5.1.54). Catalysed by 3-deoxy-7-phosphoheptulonate synthase: aroF (SULB_1323).
2. 2-Dehydro-3-deoxy-D-arabino-heptonate 7-phosphate => 3-Dehydroquinate. 2-Dehydro-3-deoxy-D-arabino-heptonate 7-phosphate <=> 3-Dehydroquinate + Orthophosphate (R03083, EC 4.2.3.4). Catalysed by 3-dehydroquinate synthase: SULB_1324.
3. 3-Dehydroquinate <=> 3-Dehydroshikimate. 3-Dehydroquinate <=> 3-Dehydroshikimate + H2O (R03084, EC 4.2.1.10). Catalysed by 3-dehydroquinate dehydratase I: SULB_1329.
4. 3-Dehydroshikimate <=> Shikimate. Shikimate + NADP+ <=> 3-Dehydroshikimate + NADPH + H+ (R02413, EC 1.1.1.25). Catalysed by shikimate dehydrogenase: SULB_1325.
5. Shikimate => Shikimate 3-phosphate. ATP + Shikimate <=> ADP + Shikimate 3-phosphate (R02412, EC 2.7.1.71). Catalysed by shikimate kinase: SULB_1327.
6. Shikimate 3-phosphate <=> 5-O-(1-Carboxyvinyl)-3-phosphoshikimate. Phosphoenolpyruvate + Shikimate 3-phosphate <=> Orthophosphate + 5-O-(1-Carboxyvinyl)-3-phosphoshikimate (R03460, EC 2.5.1.19). Catalysed by 3-phosphoshikimate 1-carboxyvinyltransferase: aroA (SULB_1328).
7. 5-O-(1-Carboxyvinyl)-3-phosphoshikimate => Chorismate. 5-O-(1-Carboxyvinyl)-3-phosphoshikimate <=> Chorismate + Orthophosphate (R01714, EC 4.2.3.5). Catalysed by chorismate synthase: SULB_1326.

Tryptophan biosynthesis, chorismate => tryptophan (module M00023, complete in this genome)
1. Chorismate => Anthranilate. Chorismate + Ammonia <=> Anthranilate + Pyruvate + H2O (R00985, EC 4.1.3.27). Catalysed by anthranilate synthase component I: SULB_1906; anthranilate synthase component II: SULB_1907. Alternatively: Chorismate + L-Glutamine <=> Anthranilate + Pyruvate + L-Glutamate (R00986, EC 4.1.3.27). Catalysed by anthranilate synthase component I: SULB_1906; anthranilate synthase component II: SULB_1907.
2. Anthranilate <=> N-(5-Phospho-D-ribosyl)anthranilate. N-(5-Phospho-D-ribosyl)anthranilate + Diphosphate <=> Anthranilate + 5-Phospho-alpha-D-ribose 1-diphosphate (R01073, EC 2.4.2.18). Catalysed by anthranilate phosphoribosyltransferase: trpD (SULB_1904).
3. N-(5-Phospho-D-ribosyl)anthranilate <=> 1-(2-Carboxyphenylamino)-1-deoxy-D-ribulose 5-phosphate (R03509, EC 5.3.1.24). Catalysed by phosphoribosylanthranilate isomerase: SULB_1905.
4. 1-(2-Carboxyphenylamino)-1-deoxy-D-ribulose 5-phosphate <=> Indoleglycerol phosphate. 1-(2-Carboxyphenylamino)-1-deoxy-D-ribulose 5-phosphate <=> Indoleglycerol phosphate + CO2 + H2O (R03508, EC 4.1.1.48). Catalysed by indole-3-glycerol phosphate synthase: trpC (SULB_1908).
5. Indoleglycerol phosphate <=> L-Tryptophan. L-Serine + Indoleglycerol phosphate <=> L-Tryptophan + D-Glyceraldehyde 3-phosphate + H2O (R02722, EC 4.2.1.20). Catalysed by tryptophan synthase alpha chain: SULB_1903; tryptophan synthase beta chain: SULB_1902, SULB_2145.

Phenylalanine biosynthesis, chorismate => phenylpyruvate => phenylalanine (module M00024, partly present)
1. Chorismate <=> Prephenate (R01715, EC 5.4.99.5). Catalysed by chorismate mutase / prephenate dehydrogenase: SULB_1322.
2. Prephenate => Phenylpyruvate. Prephenate <=> Phenylpyruvate + H2O + CO2 (R01373, EC 4.2.1.51). Catalysed by prephenate dehydratase: SULB_1264.
3. Phenylpyruvate <=> L-Phenylalanine. L-Phenylalanine + 2-Oxoglutarate <=> Phenylpyruvate + L-Glutamate (R00694, EC 2.6.1.1, 2.6.1.9). Catalysed by aspartate aminotransferase: SULB_1909; histidinol-phosphate aminotransferase: SULB_1472, hisC (SULB_1685).

Tyrosine biosynthesis, chorismate => HPP => tyrosine (module M00025, partly present)
1. Chorismate <=> Prephenate. Reaction R01715 (SULB_1322), as in step 1 of module M00024.
2. Prephenate <=> 3-(4-Hydroxyphenyl)pyruvate. Prephenate + NAD+ <=> 3-(4-Hydroxyphenyl)pyruvate + CO2 + NADH + H+ (R01728, EC 1.3.1.12). Catalysed by chorismate mutase / prephenate dehydrogenase: SULB_1322.
3. 3-(4-Hydroxyphenyl)pyruvate <=> L-Tyrosine. L-Tyrosine + 2-Oxoglutarate <=> 3-(4-Hydroxyphenyl)pyruvate + L-Glutamate (R00734, EC 2.6.1.1, 2.6.1.9). Catalysed by aspartate aminotransferase: SULB_1909; histidinol-phosphate aminotransferase: SULB_1472, hisC.

Further reactions
L-Arogenate => L-Phenylalanine. L-Arogenate <=> L-Phenylalanine + H2O + CO2 (R00691, EC 4.2.1.51). Catalysed by prephenate dehydratase: SULB_1264.
Indoleglycerol phosphate <=> Indole. Indoleglycerol phosphate <=> Indole + D-Glyceraldehyde 3-phosphate (R02340, EC 4.2.1.20). Catalysed by tryptophan synthase alpha chain: SULB_1903; tryptophan synthase beta chain: SULB_1902, SULB_2145.
Indole => L-Tryptophan. L-Serine + Indole <=> L-Tryptophan + H2O (R00674, EC 4.2.1.20). Catalysed by tryptophan synthase alpha chain: SULB_1903; tryptophan synthase beta chain: SULB_1902, SULB_2145.

Compounds on the reference map, across all species
Phosphoenolpyruvate; L-Tryptophan; L-Phenylalanine; L-Tyrosine; Anthranilate; 5-Phospho-alpha-D-ribose 1-diphosphate; Phenylpyruvate; 3,4-Dihydroxybenzoate; Chorismate; Prephenate; D-Erythrose 4-phosphate; Quinate; D-Fructose 1,6-bisphosphate; L-Aspartate 4-semialdehyde; Indole; Shikimate; 3-Hydroxybenzoate; L-Arogenate; 3-Dehydroquinate; D-Fructose 1-phosphate; 3-(4-Hydroxyphenyl)pyruvate; 5-O-(1-Carboxyvinyl)-3-phosphoshikimate; 1-(2-Carboxyphenylamino)-1-deoxy-D-ribulose 5-phosphate; 3-Dehydroshikimate; Shikimate 3-phosphate; Indoleglycerol phosphate; N-(5-Phospho-D-ribosyl)anthranilate; 2-Dehydro-3-deoxy-D-arabino-heptonate 7-phosphate; 6-Deoxy-5-ketofructose 1-phosphate; 2-Amino-3,7-dideoxy-D-threo-hept-6-ulosonic acid; L-Homophenylalanine; 2-Oxo-4-phenylbutyric acid; 2-Benzylmalic acid; 3-Benzylmalic acid; (4R,5R)-4,5-Dihydroxycyclohexa-1(6),2-diene-1-carboxylate

Modules complete in this genome
Shikimate pathway, phosphoenolpyruvate + erythrose-4P => chorismate (M00022)
Tryptophan biosynthesis, chorismate => tryptophan (M00023)

Related pathways
Glycolysis / Gluconeogenesis; Pentose phosphate pathway; Ubiquinone and other terpenoid-quinone biosynthesis; Tyrosine metabolism; Phenylalanine metabolism; Benzoate degradation; Tryptophan metabolism; Carbon fixation by Calvin cycle; Folate biosynthesis
